1_base (AuReMe/MeneVal): pyruvate fermentation to acetone
Organism: an organism or community that the file does not name
3 reactions and 6 genes.

reaction | equation | compartment | EC | gene rule | PMID
pyruvate oxidoreductase | 2 an oxidized ferredoxin [iron-sulfur] cluster + pyruvate + CoA <=> acetyl-CoA + CO2 + 2 a reduced ferredoxin [iron-sulfur] cluster + H+ | cytosol | - | c1127 | -
Putative acetyl-CoA:acetoacetyl-CoA transferase | acetyl-CoA + acetoacetate <=> acetate + acetoacetyl-CoA | cytosol | - | c5300 | -
Probable acetyl-CoA acetyltransferase | 2 acetyl-CoA <=> CoA + acetoacetyl-CoA | cytosol | - | (c4792) or (c3441) or (c2887) or (c2767) | -